Carbohydrates and related molecules in Tamlana nanhaiensis FHC16
Subsystem of EMBL GEMs Tamlana nanhaiensis FHC16, a genome-scale metabolic model of Tamlana nanhaiensis FHC16. It holds 3 reactions and 2 genes.
The model file names no subsystems; reactions are grouped by the subsystem or pathway that their identifiers have in BiGG, VMH, KEGG or MetaCyc, so a group may be only a fragment of its pathway.

reaction | equation | compartment | EC | gene rule | PMID
Aldehyde dehydrogenase  propanal  NAD | H2O + NAD+ + Propanal -> 2 H+ + NADH + Propionate (n-C3:0) | cytosol | - | WP_044627134.1 | -
FORAMD | H2O + Formamide -> Formate + Ammonium | cytosol | 3.5.1.49 | - | -
Alpha N arabinofuranosidase | 3 H2O + Alpha L Arabinan -> 3 L-Arabinose | extracellular space | - | WP_044624801.1 | -

Genes: WP_044627134.1, WP_044624801.1